One subsystem of Limosilactobacillus_frumenti_MAG_01_testmultiplegenomes (TheMEMOLab/SalmonMicrobialGenomeAtlas_SMGA), a genome-scale metabolic model of Limosilactobacillus frumenti: 13 reactions and 7 genes.

1. acetyl-CoA C-acyltransferase (butanoyl-CoA) (r), EC 2.3.1.16, 2.3.1.9
   Acetyl-CoA + Butanoyl-CoA <=> 3-Oxohexanoyl-CoA + CoA  (cytosol)
   Genes: Limosilactobacillus_frumenti_MAG_01__testmultiplegenomes.RAST.CDS.526 or Limosilactobacillus_frumenti_MAG_01__testmultiplegenomes.RAST.CDS.526

2. acetyl-CoA C-acyltransferase (hexanoyl-CoA) (r), EC 2.3.1.9
   Acetyl-CoA + Hexanoyl-CoA (n-C6:0CoA) <=> 3-Oxooctanoyl-CoA + CoA  (cytosol)
   Genes: Limosilactobacillus_frumenti_MAG_01__testmultiplegenomes.RAST.CDS.526

3. acetyl-CoA C-acyltransferase (octanoyl-CoA) (r), EC 2.3.1.16, 2.3.1.9
   Acetyl-CoA + Octanoyl-CoA (n-C8:0CoA) <=> 3-Oxodecanoyl-CoA + CoA  (cytosol)
   Genes: Limosilactobacillus_frumenti_MAG_01__testmultiplegenomes.RAST.CDS.526 or Limosilactobacillus_frumenti_MAG_01__testmultiplegenomes.RAST.CDS.526

4. acetyl-CoA C-acyltransferase (decanoyl-CoA) (r), EC 2.3.1.9
   Acetyl-CoA + Decanoyl-CoA (n-C10:0CoA) <=> 3-Oxododecanoyl-CoA + CoA  (cytosol)
   Genes: Limosilactobacillus_frumenti_MAG_01__testmultiplegenomes.RAST.CDS.526 or Limosilactobacillus_frumenti_MAG_01__testmultiplegenomes.RAST.CDS.526

5. acetyl-CoA C-acyltransferase (dodecanoyl-CoA) (r), EC 2.3.1.16, 2.3.1.9
   Acetyl-CoA + Dodecanoyl-CoA (n-C12:0CoA) <=> 3-Oxotetradecanoyl-CoA + CoA  (cytosol)
   Genes: Limosilactobacillus_frumenti_MAG_01__testmultiplegenomes.RAST.CDS.526 or Limosilactobacillus_frumenti_MAG_01__testmultiplegenomes.RAST.CDS.526

6. acetyl-CoA C-acyltransferase (tetradecanoyl-CoA) (r), EC 2.3.1.155, 2.3.1.16, 2.3.1.9
   Acetyl-CoA + Tetradecanoyl-CoA (n-C14:0CoA) <=> 3-oxopalmitoyl-CoA(4-) + CoA  (cytosol)
   Genes: Limosilactobacillus_frumenti_MAG_01__testmultiplegenomes.RAST.CDS.526

7. Acetyl Coenzyme A Carboxylase, EC 6.4.1.2
   Acetyl-CoA + ATP + Bicarbonate => ADP + H+ + Malonyl-CoA + phosphate  (cytosol)
   Genes: Limosilactobacillus_frumenti_MAG_01__testmultiplegenomes.RAST.CDS.497 or Limosilactobacillus_frumenti_MAG_01__testmultiplegenomes.RAST.CDS.498

8. Malonyl Coenzyme A-Acp Transacylase, EC 2.3.1.-, 2.3.1.0, 2.3.1.39
   acyl carrier protein + Malonyl-CoA <=> CoA + Malonyl-[acyl-carrier protein]  (cytosol)
   Genes: (Limosilactobacillus_frumenti_MAG_01__testmultiplegenomes.RAST.CDS.901 or Limosilactobacillus_frumenti_MAG_01__testmultiplegenomes.RAST.CDS.505) or Limosilactobacillus_frumenti_MAG_01__testmultiplegenomes.RAST.CDS.504

9. Fatty-Acyl-Acp Hydrolase
   Dodecanoyl-ACP (n-C12:0ACP) + H2O <=> acyl carrier protein + laurate + H+  (cytosol)
   Genes: Limosilactobacillus_frumenti_MAG_01__testmultiplegenomes.RAST.CDS.31

10. Acetyl Coenzyme A Acp Transacylase, EC 2.3.1.-, 2.3.1.179, 2.3.1.180
   acyl carrier protein + Acetyl-CoA <=> Acetyl-ACP + CoA  (cytosol)
   Genes: Limosilactobacillus_frumenti_MAG_01__testmultiplegenomes.RAST.CDS.505 or Limosilactobacillus_frumenti_MAG_01__testmultiplegenomes.RAST.CDS.901

11. Fatty-Acyl-Acp Hydrolase
   H2O + Palmitoyl-ACP (n-C16:0ACP) <=> acyl carrier protein + H+ + Hexadecanoate (n-C16:0)  (cytosol)
   Genes: Limosilactobacillus_frumenti_MAG_01__testmultiplegenomes.RAST.CDS.31

12. fatty-acyl-ACP hydrolase
   Decanoyl-ACP (n-C10:0ACP) + H2O <=> acyl carrier protein + caprate + H+  (cytosol)
   Genes: Limosilactobacillus_frumenti_MAG_01__testmultiplegenomes.RAST.CDS.31

13. fatty-acyl-ACP hydrolase, EC 3.1.2.21
   H2O + Octanoyl-ACP (n-C8:0ACP) => acyl carrier protein + H+ + octanoate (n-C8:0)  (cytosol)
   Genes: Limosilactobacillus_frumenti_MAG_01__testmultiplegenomes.RAST.CDS.31

Subsystem: Fatty acid oxidation